Path2Models BMID000000141407: Steroid biosynthesis
Organism: Nitrosomonas europaea (strain ATCC 19718 / NBRC 14298)
2 reactions and 1 gene.
The model assigns no subsystems; reactions are grouped by the KEGG pathway of their KEGG reaction, so a group may be only a fragment of its pathway. Arrows are two-way because the pipeline did not curate directions.

reaction | equation | compartment | EC | gene rule | PMID
farnesyl-diphosphate:farnesyl-diphosphate farnesyltransferase | 2 Farnesyl diphosphate <-> diphosphate(3-) + presqualene diphosphate | intracellular | 2.5.1.-, 2.5.1.103, 2.5.1.21, 2.5.1.96 | NE1958 | -
presqualene-diphosphate diphosphate-lyase (reducing, squalene-forming) | H(+) + presqualene diphosphate + NADPH <-> diphosphate(3-) + squalene + NADP(+) | intracellular | 1.3.1.-, 1.3.1.96, 2.5.1.21 | NE1958 | -